EMBL GEMs Treponema medium ATCC 700293: Membrane Lipid Metabolism
Organism: Treponema medium ATCC 700293
49 reactions and 17 genes.
The model file names no subsystems; reactions are grouped by the subsystem or pathway that their identifiers have in BiGG, VMH, KEGG or MetaCyc, so a group may be only a fragment of its pathway.

1. Acyl-CoA dehydrogenase (butanoyl-CoA) (ACOAD1f), EC 1.3.99.3
   Butanoyl-CoA + FAD <=> Crotonoyl-CoA + FADH2  (cytosol)
   Genes: WP_016524175.1

2. 3-hydroxyacyl-CoA dehydratase (3-hydroxybutanoyl-CoA) (ECOAH1), EC 4.2.1.55
   (S)-3-Hydroxybutanoyl-CoA <=> Crotonoyl-CoA + H2O  (cytosol)
   Genes: WP_016522255.1

3. Acyl-CoA dehydrogenase (hexanoyl-CoA) (ACOAD2f), EC 1.3.99.3
   FAD + Hexanoyl-CoA (n-C6:0CoA) <=> FADH2 + Trans-Hex-2-enoyl-CoA  (cytosol)
   Genes: WP_016524175.1

4. 3-hydroxyacyl-CoA dehydratase (3-hydroxyhexanoyl-CoA) (ECOAH2), EC 4.2.1.74
   (S)-3-Hydroxyhexanoyl-CoA <=> H2O + Trans-Hex-2-enoyl-CoA  (cytosol)
   Genes: WP_016522255.1

5. Acyl-CoA dehydrogenase (octanoyl-CoA) (ACOAD3f), EC 1.3.99.3
   FAD + Octanoyl-CoA (n-C8:0CoA) <=> FADH2 + Trans-Oct-2-enoyl-CoA  (cytosol)
   Genes: WP_016524175.1

6. 3-hydroxyacyl-CoA dehydratase (3-hydroxyoctanoyl-CoA) (ECOAH3), EC 4.2.1.74
   (S)-3-Hydroxyoctanoyl-CoA <=> H2O + Trans-Oct-2-enoyl-CoA  (cytosol)
   Genes: WP_016522255.1

7. Acyl-CoA dehydrogenase (decanoyl-CoA) (ACOAD4f), EC 1.3.99.3
   Decanoyl-CoA (n-C10:0CoA) + FAD <=> Trans-Dec-2-enoyl-CoA + FADH2  (cytosol)
   Genes: WP_016524175.1

8. 3-hydroxyacyl-CoA dehydratase (3-hydroxydecanoyl-CoA) (ECOAH4), EC 4.2.1.74
   (S)-3-Hydroxydecanoyl-CoA <=> Trans-Dec-2-enoyl-CoA + H2O  (cytosol)
   Genes: WP_016522255.1

9. Acyl-CoA dehydrogenase (dodecanoyl-CoA) (ACOAD5f), EC 1.3.99.3
   Dodecanoyl-CoA (n-C12:0CoA) + FAD => Trans-Dodec-2-enoyl-CoA + FADH2  (cytosol)
   Genes: WP_016524175.1

10. 3-hydroxyacyl-CoA dehydratase (3-hydroxydodecanoyl-CoA) (ECOAH5), EC 4.2.1.74
   (S)-3-Hydroxydodecanoyl-CoA <=> Trans-Dodec-2-enoyl-CoA + H2O  (cytosol)
   Genes: WP_016522255.1

11. Acyl-CoA dehydrogenase (tetradecanoyl-CoA) (ACOAD6f), EC 1.3.99.3
   FAD + Tetradecanoyl-CoA (n-C14:0CoA) <=> FADH2 + Trans-Tetradec-2-enoyl-CoA  (cytosol)
   Genes: WP_016524175.1

12. 3-cis-2-trans-enoyl-CoA isomerase (CTECOAI6), EC 5.3.3.8
   Tetradecenoyl-CoA (n-C14:1CoA) <=> Trans-Tetradec-2-enoyl-CoA  (cytosol)
   Genes: WP_016522255.1 or WP_016523366.1

13. 3-hydroxyacyl-CoA dehydratase (3-hydroxytetradecanoyl-CoA) (ECOAH6), EC 4.2.1.74
   (S)-3-Hydroxytetradecanoyl-CoA <=> H2O + Trans-Tetradec-2-enoyl-CoA  (cytosol)
   Genes: WP_016522255.1

14. Acyl-CoA dehydrogenase (hexadecanoyl-CoA) (ACOAD7f), EC 1.3.99.3
   FAD + Palmitoyl-CoA (n-C16:0CoA) <=> FADH2 + Trans-Hexadec-2-enoyl-CoA  (cytosol)
   Genes: WP_016524175.1

15. 3-cis-2-trans-enoyl-CoA isomerase (CTECOAI7), EC 5.3.3.8
   Hexadecenoyl-CoA (n-C16:1CoA) <=> Trans-Hexadec-2-enoyl-CoA  (cytosol)
   Genes: WP_016522255.1 or WP_016523366.1

16. 3-hydroxyacyl-CoA dehydratase (3-hydroxyhexadecanoyl-CoA) (ECOAH7), EC 4.2.1.74
   (S)-3-Hydroxyhexadecanoyl-CoA <=> H2O + Trans-Hexadec-2-enoyl-CoA  (cytosol)
   Genes: WP_016522255.1

17. Acyl-CoA dehydrogenase (octadecanoyl-CoA) (ACOAD8f)
   FAD + Stearoyl-CoA (n-C18:0CoA) <=> FADH2 + Trans-Octadec-2-enoyl-CoA  (cytosol)
   Genes: WP_016524175.1

18. 3-cis-2-trans-enoyl-CoA isomerase (CTECOAI8), EC 5.3.3.8
   Octadecenoyl-CoA (n-C18:1CoA) <=> Trans-Octadec-2-enoyl-CoA  (cytosol)
   Genes: WP_016522255.1 or WP_016523366.1

19. 3-hydroxyacyl-CoA dehydratase (3-hydroxyoctadecanoyl-CoA) (ECOAH8), EC 4.2.1.134
   (S)-3-Hydroxyoctadecanoyl-CoA <=> H2O + Trans-Octadec-2-enoyl-CoA  (cytosol)
   Genes: WP_016522255.1

20. Acetyl-CoA C-acetyltransferase (ACACT1r), EC 2.3.1.9
   2 Acetyl-CoA <=> Acetoacetyl-CoA + CoA  (cytosol)
   Genes: WP_016523558.1

21. 3-hydroxyacyl-CoA dehydrogenase (acetoacetyl-CoA) (HACD1), EC 1.1.1.35
   Acetoacetyl-CoA + H+ + NADH <=> (S)-3-Hydroxybutanoyl-CoA + NAD+  (cytosol)
   Genes: WP_016522256.1

22. 3-hydroxyacyl-CoA dehydrogenase (acetoacetyl-CoA) (HACD1i), EC 1.1.1.35
   (S)-3-Hydroxybutanoyl-CoA + NAD+ => Acetoacetyl-CoA + H+ + NADH  (cytosol)
   Genes: WP_016523366.1

23. 3-ketoacyl-CoA thiolase (KAT1), EC 2.3.1.9
   Acetoacetyl-CoA + CoA => 2 Acetyl-CoA  (cytosol)

24. Acetyl-CoA C-acyltransferase (butanoyl-CoA) (r) (ACACT2r), EC 2.3.1.9
   Acetyl-CoA + Butanoyl-CoA <=> 3-Oxohexanoyl-CoA + CoA  (cytosol)
   Genes: WP_016523558.1

25. 3-hydroxyacyl-CoA dehydrogenase (3-oxohexanoyl-CoA) (HACD2), EC 1.1.1.35
   3-Oxohexanoyl-CoA + H+ + NADH <=> (S)-3-Hydroxyhexanoyl-CoA + NAD+  (cytosol)
   Genes: WP_016522256.1

26. 3-hydroxyacyl-CoA dehydrogenase (3-oxohexanoyl-CoA) (HACD2i), EC 1.1.1.35
   (S)-3-Hydroxyhexanoyl-CoA + NAD+ => 3-Oxohexanoyl-CoA + H+ + NADH  (cytosol)
   Genes: WP_016523366.1

27. Acetyl-CoA C-acyltransferase (hexanoyl-CoA) (r) (ACACT3r), EC 2.3.1.9
   Acetyl-CoA + Hexanoyl-CoA (n-C6:0CoA) <=> 3-Oxooctanoyl-CoA + CoA  (cytosol)

28. 3-hydroxyacyl-CoA dehydrogenase (3-oxooctanoyl-CoA) (HACD3), EC 1.1.1.35
   3-Oxooctanoyl-CoA + H+ + NADH <=> (S)-3-Hydroxyoctanoyl-CoA + NAD+  (cytosol)
   Genes: WP_016522256.1

29. 3-hydroxyacyl-CoA dehydrogenase (3-oxooctanoyl-CoA) (HACD3i), EC 1.1.1.35
   (S)-3-Hydroxyoctanoyl-CoA + NAD+ => 3-Oxooctanoyl-CoA + H+ + NADH  (cytosol)
   Genes: WP_016523366.1

30. Acetyl-CoA carboxylase (ACCOAC), EC 6.4.1.2
   Acetyl-CoA + ATP + Bicarbonate => ADP + H+ + Malonyl-CoA + Phosphate  (cytosol)
   Genes: WP_016522461.1 and WP_016522462.1 and WP_016522463.1 and WP_016522464.1

31. Malonyl-CoA-ACP transacylase (MCOATA), EC 2.3.1.86
   Acyl carrier protein + Malonyl-CoA <=> CoA + Malonyl-[acyl-carrier protein]  (cytosol)
   Genes: WP_016522445.1

32. Fatty acid biosynthesis (n-C16:1) (C161SN)
   Acetoacetyl-ACP + 19 H+ + 6 Malonyl-[acyl-carrier protein] + 13 NADPH => 6 Acyl carrier protein + 6 CO2 + 7 H2O + Cis-hexadec-9-enoyl-[acyl-carrier protein] (n-C16:1) + 13 NADP+  (cytosol)

33. Acetyl-CoA ACP transacylase (ACOATA), EC 2.3.1.86
   Acyl carrier protein + Acetyl-CoA <=> Acetyl-ACP + CoA  (cytosol)
   Genes: WP_016522438.1 or WP_016522446.1 or WP_016522694.1 or (WP_016522148.1 and WP_016522446.1)

34. Beta-ketoacyl-ACP synthase (KAS14), EC 2.3.1.86
   Acetyl-ACP + H+ + Malonyl-[acyl-carrier protein] => Acyl carrier protein + Acetoacetyl-ACP + CO2  (cytosol)
   Genes: WP_016522438.1 or WP_016522694.1 or WP_016522697.1 or (WP_016522438.1 and WP_016522446.1)

35. Beta-ketoacyl-ACP synthase (2) (KAS15), EC 2.3.1.180
   Acetyl-CoA + H+ + Malonyl-[acyl-carrier protein] => Acetoacetyl-ACP + CO2 + CoA  (cytosol)
   Genes: WP_016522438.1 or WP_016522446.1 or WP_016522694.1 or (WP_016522438.1 and WP_016522446.1)

36. 3-hydroxy-myristoyl-ACP synthesis (KAS16)
   Dodecanoyl-ACP (n-C12:0ACP) + 2 H+ + Malonyl-[acyl-carrier protein] + NADPH => (R)-3-Hydroxytetradecanoyl-[acyl-carrier protein] + Acyl carrier protein + CO2 + NADP+  (cytosol)
   Genes: (WP_016522439.1 and WP_016522697.1) or (WP_016522438.1 and WP_016522439.1 and WP_016522446.1)

37. Malonyl-ACP decarboxylase (MACPD), EC 4.1.1.87
   H+ + Malonyl-[acyl-carrier protein] => Acetyl-ACP + CO2  (cytosol)
   Genes: WP_016522438.1 or WP_016522694.1

38. CDP-Diacylglycerol pyrophostatase (Ecoli) (CDAPPA_EC)
   H2O + 0.02 CDPdiacylglycerol (E coli) => CMP + 2 H+ + 0.02 Phosphatidate (E.coli)  (cytosol)

39. CDP-Diacylglycerol synthetase (Ecoli) (DASYN_EC)
   CTP + H+ + 0.02 Phosphatidate (E.coli) <=> Diphosphate + 0.02 CDPdiacylglycerol (E coli)  (cytosol)
   Genes: WP_016523826.1

40. 3-hydroxyacyl-CoA dehydrogenase (3-oxodecanoyl-CoA) (HACD4), EC 1.1.1.35
   3-Oxodecanoyl-CoA + H+ + NADH <=> (S)-3-Hydroxydecanoyl-CoA + NAD+  (cytosol)
   Genes: WP_016522256.1

41. 3-hydroxyacyl-CoA dehydrogenase (3-oxodecanoyl-CoA) (HACD4i), EC 1.1.1.35
   (S)-3-Hydroxydecanoyl-CoA + NAD+ => 3-Oxodecanoyl-CoA + H+ + NADH  (cytosol)
   Genes: WP_016523366.1

42. 3-hydroxyacyl-CoA dehydrogenase (3-oxododecanoyl-CoA) (HACD5), EC 1.1.1.35
   3-Oxododecanoyl-CoA + H+ + NADH <=> (S)-3-Hydroxydodecanoyl-CoA + NAD+  (cytosol)
   Genes: WP_016522256.1

43. 3-hydroxyacyl-CoA dehydrogenase (3-oxododecanoyl-CoA) (HACD5i), EC 1.1.1.35
   (S)-3-Hydroxydodecanoyl-CoA + NAD+ => 3-Oxododecanoyl-CoA + H+ + NADH  (cytosol)
   Genes: WP_016523366.1

44. 3-hydroxyacyl-CoA dehydrogenase (3-oxotetradecanoyl-CoA) (HACD6), EC 1.1.1.35
   3-Oxotetradecanoyl-CoA + H+ + NADH <=> (S)-3-Hydroxytetradecanoyl-CoA + NAD+  (cytosol)
   Genes: WP_016522256.1

45. 3-hydroxyacyl-CoA dehydrogenase (3-oxotetradecanoyl-CoA) (HACD6i), EC 1.1.1.35
   (S)-3-Hydroxytetradecanoyl-CoA + NAD+ => 3-Oxotetradecanoyl-CoA + H+ + NADH  (cytosol)
   Genes: WP_016523366.1

46. 3-hydroxyacyl-CoA dehydrogenase (3-oxohexadecanoyl-CoA) (HACD7), EC 1.1.1.35
   3-Oxohexadecanoyl-CoA + H+ + NADH <=> (S)-3-Hydroxyhexadecanoyl-CoA + NAD+  (cytosol)
   Genes: WP_016522256.1

47. 3-hydroxyacyl-CoA dehydrogenase (3-oxohexadecanoyl-CoA) (HACD7i), EC 1.1.1.35
   (S)-3-Hydroxyhexadecanoyl-CoA + NAD+ => 3-Oxohexadecanoyl-CoA + H+ + NADH  (cytosol)
   Genes: WP_016523366.1

48. 3-hydroxyacyl-CoA dehydrogenase (3-oxooctadecanoyl-CoA), peroxisomal (HACD8), EC 1.1.1.35
   3-Oxooctadecanoyl-CoA + H+ + NADH <=> (S)-3-Hydroxyoctadecanoyl-CoA + NAD+  (cytosol)
   Genes: WP_016522256.1

49. 3-hydroxyacyl-CoA dehydrogenase (3-oxooctadecanoyl-CoA) (HACD8i), EC 1.1.1.35
   (S)-3-Hydroxyoctadecanoyl-CoA + NAD+ => 3-Oxooctadecanoyl-CoA + H+ + NADH  (cytosol)
   Genes: WP_016523366.1